Vitamin B12 and protoheme metabolism in an organism or community that the file does not name
Subsystem of SRR9219862.asm1 (Gibbons-Lab/2021_microbiome_course_data), a genome-scale metabolic model of an organism or community that the file does not name. It holds 3 reactions and 2 genes.
The model file names no subsystems; reactions are grouped by the subsystem or pathway that their identifiers have in BiGG, VMH, KEGG or MetaCyc, so a group may be only a fragment of its pathway.

1. GDOCBIK
   Adenosyl cobinamide + GTP <=> Adenosyl cobinamide phosphate + GDP + H+  (cytosol)
   Genes: k141_95_7

2. SAMU3
   S-Adenosyl-L-methionine + 7 H+ + Uroporphyrinogen III => S-Adenosyl-L-homocysteine + Precorrin-1  (cytosol)
   Genes: k141_715_31

3. ALMPC
   S-Adenosyl-L-methionine + Precorrin-1 => S-Adenosyl-L-homocysteine + Dihydrosirohydrochlorin + 8 H+  (cytosol)
   Genes: k141_715_31